Threonine and Lysine Metabolism in an organism or community that the file does not name
Subsystem of 793 (emmaatlls/git_repository_emma), a genome-scale metabolic model of an organism or community that the file does not name. It holds 17 reactions and 30 genes.
The model file names no subsystems; reactions are grouped by the subsystem or pathway that their identifiers have in BiGG, VMH, KEGG or MetaCyc, so a group may be only a fragment of its pathway.

1. Aspartate kinase, EC 2.7.2.4
   L-Aspartate + ATP ⇌ 4-Phospho-L-aspartate + ADP  (cytosol)
   Genes: COIDJP_00347
   Rhea 23776, 23777; KEGG R00480; MetaNetX MNXR96085

2. Aspartate-semialdehyde dehydrogenase, EC 1.2.1.11
   L-Aspartate 4-semialdehyde + NADP+ + Phosphate ⇌ 4-Phospho-L-aspartate + H+ + NADPH  (cytosol)
   Genes: COIDJP_01046 or COIDJP_01047
   Rhea 24284, 24285; KEGG R02291; MetaNetX MNXR96039

3. L-allo-threonine dehydrogenase, EC 1.1.1.381
   L-Allo-threonine + NADP+ ⇌ L-2-Amino-3-oxobutanoate + H+ + NADPH  (cytosol)
   Genes: COIDJP_01594 or COIDJP_02263 or COIDJP_04782
   Rhea 30055, 30056; KEGG R10851; MetaNetX MNXR96121

4. L-2-amino-3-oxobutanoate decarboxylation (spontaneous), EC 1.1.1.381
   L-2-Amino-3-oxobutanoate + H+ → Aminoacetone + CO2  (cytosol)
   Genes: none (spontaneous)
   Rhea 25653, 25654; KEGG R03758; MetaNetX MNXR95851

5. Homoserine dehydrogenase (NADPH), EC 1.1.1.3
   L-Homoserine + NADP+ ⇌ L-Aspartate 4-semialdehyde + H+ + NADPH  (cytosol)
   Genes: COIDJP_00081
   Rhea 15761, 15762; KEGG R01775; MetaNetX MNXR100734

6. Dihydrodipicolinate synthase
   L-Aspartate 4-semialdehyde + Pyruvate → 2,3-Dihydrodipicolinate + 2 H2O + H+  (cytosol)
   Genes: COIDJP_01475 or COIDJP_01825 or COIDJP_02377 or COIDJP_03888 or COIDJP_03944
   Rhea 14845, 14846; MetaNetX MNXR125801

7. Dihydrodipicolinate reductase (NADPH), EC 1.3.1.26
   2,3-Dihydrodipicolinate + H+ + NADPH → NADP+ + 2,3,4,5-Tetrahydrodipicolinate  (cytosol)
   Genes: COIDJP_04578
   MetaNetX MNXR134418

8. Tetrahydrodipicolinate succinylase, EC 2.3.1.117
   H2O + Succinyl-CoA + 2,3,4,5-Tetrahydrodipicolinate → CoA + N-Succinyl-2-L-amino-6-oxoheptanedioate  (cytosol)
   Genes: COIDJP_04169
   Rhea 17325, 17326; KEGG R04365; MetaNetX MNXR104806

9. Succinyldiaminopimelate transaminase, EC 2.6.1.17
   2-Oxoglutarate + N-Succinyl-LL-2,6-diaminoheptanedioate ⇌ L-Glutamate + N-Succinyl-2-L-amino-6-oxoheptanedioate  (cytosol)
   Genes: COIDJP_00337 or COIDJP_04165 or COIDJP_05853
   Rhea 11960, 11961; KEGG R04475; MetaNetX MNXR104301

10. Homoserine kinase, EC 2.7.1.39
   ATP + L-Homoserine → ADP + H+ + O-Phospho-L-homoserine  (cytosol)
   Genes: COIDJP_05280
   Rhea 13985, 13986; KEGG R01771; MetaNetX MNXR100737

11. Threonine synthase, EC 4.2.3.1
   H2O + O-Phospho-L-homoserine → Phosphate + L-Threonine  (cytosol)
   Genes: COIDJP_00082
   Rhea 10840, 10841; KEGG R01466; MetaNetX MNXR104846

12. Threonine aldolase, EC 4.1.2.48, 4.1.2.5
   L-Threonine → Acetaldehyde + Glycine  (cytosol)
   Genes: COIDJP_00345 or COIDJP_02247 or COIDJP_05811
   Rhea 19625, 19626; KEGG R00751; MetaNetX MNXR104833

13. Succinyl-diaminopimelate desuccinylase, EC 3.5.1.18
   H2O + N-Succinyl-LL-2,6-diaminoheptanedioate → LL-2,6-Diaminoheptanedioate + Succinate  (cytosol)
   Genes: COIDJP_04174
   Rhea 22608, 22609; KEGG R02734; MetaNetX MNXR104300

14. Diaminopimelate epimerase, EC 5.1.1.7
   LL-2,6-Diaminoheptanedioate ⇌ Meso-2,6-Diaminoheptanedioate  (cytosol)
   Genes: COIDJP_02915 or COIDJP_03396 or COIDJP_05531
   Rhea 15393, 15394; KEGG R02735; MetaNetX MNXR97143

15. Diaminopimelate decarboxylase, EC 4.1.1.20
   Meso-2,6-Diaminoheptanedioate + H+ → CO2 + L-Lysine  (cytosol)
   Genes: COIDJP_00962 or COIDJP_05532
   Rhea 15101, 15102; KEGG R00451; MetaNetX MNXR97141

16. Lysine decarboxylase, EC 4.1.1.18
   H+ + L-Lysine → 1,5-Diaminopentane + CO2  (cytosol)
   Genes: COIDJP_01944 or COIDJP_04065
   Rhea 22352, 22353; KEGG R00462; MetaNetX MNXR101256

17. L-allo-Threonine Aldolase
   L-Allo-threonine → Acetaldehyde + Glycine  (cytosol)
   Genes: COIDJP_00345 or COIDJP_05811